iCth446 (TrinhLab/ctherm-gem): Alternate Carbon Metabolism
Organism: an organism or community that the file does not name
21 reactions.
The model file names no subsystems; reactions are grouped by the subsystem or pathway that their identifiers have in BiGG, VMH, KEGG or MetaCyc, so a group may be only a fragment of its pathway.

1. Methylmalonyl-CoA epimerase (MME), EC 5.1.99.1
   L-methylmalonyl-CoA <-> D-methylmalonyl-CoA  (cytoplasm)

2. Methylmalonyl-CoA decarboxylase (MMCD), EC 4.1.1.41, 4.1.1.9
   H+ + D-methylmalonyl-CoA -> Propionyl-CoA + CO2  (cytoplasm)

3. Phosphate acetyltransferase (PTA2), EC 2.3.1.222, 2.3.1.8
   Phosphate + H+ + Propionyl-CoA -> CoA + Propionyl phosphate  (cytoplasm)

4. UDPglucose 4-epimerase (UDPG4E), EC 5.1.3.2
   UDP-glucose <-> UDP-galactose  (cytoplasm)

5. Fructose-1-phosphate kinase (FRUK), EC 2.7.1.56
   D-fructose-1-phosphate + ATP -> ADP + D-fructose-1,6-bisphosphate  (cytoplasm)

6. Phenylacetate-CoA ligase (PACCOAL), EC 6.2.1.30
   CoA + PACT + ATP -> AMP + PPi + Phenylacetyl-CoA  (cytoplasm)

7. B-galactosidase (LACZ), EC 3.2.1.108, 3.2.1.23
   LACT + H2O -> D-Glucose + Galactose  (cytoplasm)

8. 1 4 alpha glucan branching enzyme (GBEZ)
   Amylose -> H2O + Glycogen  (cytoplasm)

9. Mannose-6-phosphate isomerase (MAN6PI), EC 5.3.1.8
   D-mannose-6-phosphate <-> D-fructose-6-phosphate  (cytoplasm)

10. Hexokinase (D-fructose:ATP) (HEX7), EC 2.7.1.1, 2.7.1.4
   D-Fructose + ATP -> D-fructose-6-phosphate + ADP  (cytoplasm)

11. Phosphopentomutase (PPM), EC 5.4.2, 5.4.2.2, 5.4.2.7
   Ribose 1-phosphate <-> ribose-5-phosphate  (cytoplasm)

12. N-acetylglucosamine-6-phosphate deacetylase (AGDC_r), EC 3.5.1.25
   N-Acetyl-D-glucosamine 6-phosphate + H2O <-> Acetate + D-Glucosamine phosphate  (cytoplasm)

13. Phosphoglycolate phosphatase (PGLYCP), EC 3.1.3.18
   2-Phosphoglycolate + H2O -> Phosphate + H+ + Glycolate  (cytoplasm)

14. Phosphoglucomutase (PGMT), EC 5.4.2.2, 5.4.2.5, 5.4.2.8
   Glucose-1-phosphate <-> D-glucose-6-phosphate  (cytoplasm)

15. Propionate kinase (PPAKr), EC 2.7.2.15
   H+ + ATP + Propionate -> ADP + Propionyl phosphate  (cytoplasm)

16. 2-Oxobutanoate formate lyase (OBTFL), EC 2.3.1, 2.3.1.54
   CoA + 2-Oxobutyrate -> Formate + Propionyl-CoA  (cytoplasm)

17. Phosphofructokinase (PFK_2), EC 2.7.1.11, 2.7.1.144, 2.7.1.56
   ATP + D-Tagatose 6-phosphate -> ADP + D-Tagatose 1,6-biphosphate  (cytoplasm)

18. Glycerol kinase (GLYK), EC 2.7.1.30
   Glycerol + ATP -> ADP + Glycerol-3-phosphate  (cytoplasm)

19. Phosphopentomutase 2 (deoxyribose) (PPM2), EC 5.4.2.7
   deoxyribose-1-phosphate <-> deoxyribose-5-phosphate  (cytoplasm)

20. Deoxyribose-phosphate aldolase (DRPA), EC 4.1.2.4
   deoxyribose-5-phosphate -> Glyceraldehyde3-phosphate + Acetaldehyde  (cytoplasm)

21. Aldehyde dehydrogenase (acetaldehyde, NAD) (ALDD2x), EC 1.2.1.3, 1.2.1.5
   NAD + H2O + Acetaldehyde -> NADH + Acetate + 2 H+  (cytoplasm)